Phenylalanine, tyrosine and tryptophan biosynthesis in Saccharomyces cerevisiae S288C
Subsystem of The Consensus Genome-Scale Metabolic Model of Yeast (hongzhonglu/digital_cell_course), a genome-scale metabolic model of Saccharomyces cerevisiae S288C. It holds 16 reactions and 13 genes.

- D-erythrose 4-phosphate + H2O + phosphoenolpyruvate → 7-phospho-2-dehydro-3-deoxy-D-arabino-heptonic acid + phosphate in the mitochondrion. 2-deoxy-D-arabino-heptulosonate 7-phosphate synthetase (EC 2.5.1.54), encoded by ARO3 [YDR035W] or ARO4 [YBR249C].
- 7-phospho-2-dehydro-3-deoxy-D-arabino-heptonic acid → 3-dehydroquinate + phosphate in the cytoplasm. 3-dehydroquinate synthase (EC 1.1.1.25, 2.5.1.19, 2.7.1.71, 4.2.1.10, 4.2.3.4), encoded by ARO1 [YDR127W]. PMID 6355828.
- 3-dehydroquinate → 3-dehydroshikimate + H2O in the cytoplasm. 3-dehydroquinate dehydratase (EC 1.1.1.25, 2.5.1.19, 2.7.1.71, 4.2.1.10, 4.2.3.4), encoded by ARO1 [YDR127W].
- 3-dehydroshikimate + H+ + NADPH → NADP(+) + shikimate in the cytoplasm. shikimate dehydrogenase (EC 1.1.1.25, 2.5.1.19, 2.7.1.71, 4.2.1.10, 4.2.3.4), encoded by ARO1 [YDR127W]. PMID 6355828.
- NADP(+) + prephenate → 3-(4-hydroxyphenyl)pyruvate + CO2 + NADPH in the cytoplasm. prephenate dehydrogenase (NADP) (EC 1.3.1.13), encoded by TYR1 [YBR166C]. PMID 2697638.
- ATP + shikimate → 3-phosphoshikimic acid + ADP + H+ in the cytoplasm. shikimate kinase (EC 1.1.1.25, 2.5.1.19, 2.7.1.71, 4.2.1.10, 4.2.3.4), encoded by ARO1 [YDR127W]. PMID 6355828.
- 3-phosphoshikimic acid + phosphoenolpyruvate → 5-O-(1-carboxyvinyl)-3-phosphoshikimic acid + phosphate in the cytoplasm. 3-phosphoshikimate 1-carboxyvinyltransferase (EC 1.1.1.25, 2.5.1.19, 2.7.1.71, 4.2.1.10, 4.2.3.4), encoded by ARO1 [YDR127W]. PMID 6355828.
- 5-O-(1-carboxyvinyl)-3-phosphoshikimic acid → chorismate + phosphate in the cytoplasm. chorismate synthase (EC 4.2.3.5), encoded by ARO2 [YGL148W]. PMID 8971708.
- chorismate + L-glutamine → anthranilate + H+ + L-glutamate + pyruvate in the cytoplasm. anthranilate synthase (EC 4.1.3.27), encoded by TRP2 [YER090W] and TRP3 [YKL211C]. PMID 8001582.
- anthranilate + PRPP → diphosphate + N-(5-phospho-beta-D-ribosyl)anthranilate in the cytoplasm. anthranilate phosphoribosyltransferase (EC 2.4.2.18), encoded by TRP4 [YDR354W].
- N-(5-phospho-beta-D-ribosyl)anthranilate → 1-(2-carboxyphenylamino)-1-deoxy-D-ribulose 5-phosphate in the cytoplasm. phosphoribosylanthranilate isomerase (EC 5.3.1.24), encoded by TRP1 [YDR007W]. PMID 348687.
- 1-(2-carboxyphenylamino)-1-deoxy-D-ribulose 5-phosphate + H+ → 1-C-(indol-3-yl)glycerol 3-phosphate + CO2 + H2O in the cytoplasm. indole-3-glycerol-phosphate synthase (EC 4.1.1.48, 4.1.3.27), encoded by TRP3 [YKL211C]. PMID 6323449.
- 1-C-(indol-3-yl)glycerol 3-phosphate + L-serine → glyceraldehyde 3-phosphate + H2O + L-tryptophan in the cytoplasm. tryptophan synthase (indoleglycerol phosphate) (EC 4.2.1.20), encoded by TRP5 [YGL026C]. PMID 6342605.
- 2-oxoglutarate + L-phenylalanine ⇌ keto-phenylpyruvate + L-glutamate in the cytoplasm. phenylalanine transaminase (EC 2.6.1.39, 2.6.1.57), encoded by ARO8 [YGL202W]. PMID 9491082, 9491083. MetaNetX ID curated (PR #220)
- chorismate → prephenate in the cytoplasm. chorismate mutase (EC 5.4.99.5), encoded by ARO7 [YPR060C]. PMID 3027508.
- H+ + prephenate → CO2 + H2O + keto-phenylpyruvate in the cytoplasm. prephenate dehydratase (EC 4.2.1.51), encoded by PHA2 [YNL316C]. PMID 7502583. MetaNetX ID curated (PR #220)

Genes: ARO3, ARO4, ARO1, TRP4, TRP2, TRP3, ARO7, ARO2, ARO8, TRP1, PHA2, TYR1, TRP5